Selenoamino acid metabolism in an organism or community that the file does not name
Subsystem of SRR9205599.asm1 (Gibbons-Lab/2021_microbiome_course_data), a genome-scale metabolic model of an organism or community that the file does not name. It holds 6 reactions and 6 genes.
The model file names no subsystems; reactions are grouped by the subsystem or pathway that their identifiers have in BiGG, VMH, KEGG or MetaCyc, so a group may be only a fragment of its pathway.

1. Se-Adenosylselenohomocysteine hydrolase (SEAHCYSHYD), EC 3.3.1.1
   H2O + Se-Adenosylselenohomocysteine => Adenosine + Selenohomocysteine  (cytosol)
   Genes: k141_102_37

2. Se-Adenosylselenohomocysteine hydrolase (SEAHCYSHYD_1), EC 3.3.1.1
   H2O + Se-Adenosylselenohomocysteine <=> Adenosine + Selenohomocysteine  (cytosol)
   Genes: k141_102_37

3. Selenate adenylyltransferase (SELADT), EC 2.7.7.4
   ATP + H+ + Selenate => Adenylylselenate + Diphosphate  (cytosol)
   Genes: k141_39_65 or (k141_39_63 and k141_39_64)

4. Adenylyl-selenate kinase (ADSELK), EC 2.7.1.25
   Adenylylselenate + ATP => 3'-Phosphoadenylylselenate + ADP + H+  (cytosol)
   Genes: k141_39_65 or (k141_39_63 and k141_39_64)

5. O3-Acetyl-L-serine acetate-lyase (adding hydrogen sulfide), cytosol (ACSERL), EC 2.5.1.47
   O-Acetyl-L-serine + Selenide => Acetate + Selenocysteine  (cytosol)
   Genes: k141_120_44

6. Selenocysteine lyase (nadph) (SELCYSLY3)
   Nicotinamide adenine dinucleotide phosphate - reduced + Selenocysteine => L-Alanine + Nicotinamide adenine dinucleotide phosphate + Selenide  (cytosol)
   Genes: k141_126_30

Genes: k141_120_44, k141_39_65, k141_39_63, k141_39_64, k141_102_37, k141_126_30